Cardiolipin Biosynthesis CL(16:0/17:0/18:2(9Z,11Z)/21:0) (SMP0664330)

Organism: Rattus norvegicus
Category: Metabolite Pathway / Metabolic
Propagated by homology from SMP0223821

Summary
Cardiolipin (CL) is an important component of the inner mitochondrial membrane where it constitutes about 20% of the total lipid composition. It is essential for the optimal function of numerous enzymes that are involved in mitochondrial energy metabolism (Wikipedia). Cardiolipin biosynthesis occurs mainly in the mitochondria, but there also exists an alternative synthesis route for CDP-diacylglycerol that takes place in the endoplasmic reticulum. This second route may supplement this pathway. All membrane-localized enzymes are coloured dark green in the image. First, dihydroxyacetone phosphate (or glycerone phosphate) from glycolysis is used by the cytosolic enzyme glycerol-3-phosphate dehydrogenase [NAD(+)] to synthesize sn-glycerol 3-phosphate. Second, the mitochondrial outer membrane enzyme glycerol-3-phosphate acyltransferase esterifies an acyl-group to the sn-1 position of sn-glycerol 3-phosphate to form 1-acyl-sn-glycerol 3-phosphate (lysophosphatidic acid or LPA). Third, the enzyme 1-acyl-sn-glycerol-3-phosphate acyltransferase converts LPA into phosphatidic acid (PA or 1,2-diacyl-sn-glycerol 3-phosphate) by esterifying an acyl-group to the sn-2 position of the glycerol backbone. PA is then transferred to the inner mitochondrial membrane to continue cardiolipin synthesis. Fourth, magnesium-dependent phosphatidate cytidylyltransferase catalyzes the conversion of PA into CDP-diacylglycerol. Fifth, CDP-diacylglycerol--glycerol-3-phosphate 3-phosphatidyltransferase synthesizes phosphatidylglycerophosphate (PGP). Sixth, phosphatidylglycerophosphatase and protein-tyrosine phosphatase dephosphorylates PGP to form phosphatidylglycerol (PG). Last, cardiolipin synthase catalyzes the synthesis of cardiolipin by transferring a phosphatidyl group from a second CDP-diacylglycerol to PG. It requires a divalent metal cation cofactor.

References
PMID 15057822, PMID 22673903, PMID 15489334, PMID 15632090